One subsystem of Path2Models BMID000000141160, a genome-scale metabolic model of Campylobacter hominis (strain ATCC BAA-381 / LMG 19568 / NCTC 13146 / CH001A): 22 reactions and 32 genes.
The model assigns no subsystems; reactions are grouped by the KEGG pathway of their KEGG reaction, so a group may be only a fragment of its pathway. Arrows are two-way because the pipeline did not curate directions.

reaction | equation | compartment | EC | gene rule | PMID
ATP:L-aspartate 4-phosphotransferase | ATP + L-aspartate(1-) <=> 4-phosphonato-L-aspartic acid(2-) + ADP | intracellular | 2.7.2.4 | CHAB381_0999 or MetaCyc_GHCX_1003_MONOMER | -
L-Aspartate-4-semialdehyde:NADP+ oxidoreductase (phosphorylating) | H(+) + 4-phosphonato-L-aspartic acid(2-) + NADPH <=> L-aspartate 4-semialdehyde + NADP(+) + phosphate | intracellular | 1.2.1.11 | CHAB381_1243 or MetaCyc_GHCX_1247_MONOMER | -
L-Homoserine:NAD+ oxidoreductase | H(+) + NADH(2-) + L-aspartate 4-semialdehyde <=> L-homoserine zwitterion + NAD(+) | intracellular | 1.1.1.3 | CHAB381_0217 | -
ATP:L-homoserine O-phosphotransferase | H(+) + O-phosphonato-L-homoserine(2-) + ADP <=> ATP + L-homoserine zwitterion | intracellular | 2.7.1.39 | CHAB381_1681 or MetaCyc_GHCX_1686_MONOMER | -
L-homoserine:NADP+ oxidoreductase | H(+) + L-aspartate 4-semialdehyde + NADPH <=> L-homoserine zwitterion + NADP(+) | intracellular | 1.1.1.3 | CHAB381_0217 or MetaCyc_GHCX_219_MONOMER | -
D-Glycerate:NADP+ 2-oxidoreductase | H(+) + 3-hydroxypyruvate + NADPH <=> D-glycerate + NADP(+) | intracellular | 1.1.1.79, 1.1.1.81, 1.1.1.92 | CHAB381_0045 | -
D-Glycerate:NAD+ 2-oxidoreductase | H(+) + NADH(2-) + 3-hydroxypyruvate <=> D-glycerate + NAD(+) | intracellular | 1.1.1.26, 1.1.1.29, 1.1.1.79, 1.1.1.81 | CHAB381_0045 or MetaCyc_GHCX_46_MONOMER | -
3-Phospho-D-glycerate:NAD+ 2-oxidoreductase | H(+) + NADH(2-) + 3-phospho-hydroxypyruvate <=> 3-phospho-D-glycerate + NAD(+) | intracellular | 1.1.1.95 | CHAB381_0480 or MetaCyc_GHCX_485_MONOMER | -
2-Phospho-D-glycerate 2,3-phosphomutase | 3-phospho-D-glycerate <=> 2-phospho-D-glycerate | intracellular | 5.4.2.1, 5.4.2.4 | CHAB381_1593 or MetaCyc_GHCX_1598_MONOMER | -
L-threonine:NAD+ oxidoreductase | 2 H(+) + NADH(2-) + L-2-amino-3-oxobutanoate <=> L-threonine zwitterion + NAD(+) | intracellular | 1.1.1.103 | - | -
L-threonine ammonia-lyase (2-oxobutanoate-forming) | NH4(+) + 2-oxobutanoate <=> L-threonine zwitterion | intracellular | 4.3.1.19 | CHAB381_1373 or MetaCyc_GHCX_340_MONOMER or MetaCyc_GHCX_1377_MONOMER | -
O-phospho-L-homoserine phosphate-lyase (adding water;L-threonine-forming) | O-phosphonato-L-homoserine(2-) + H2O <=> L-threonine zwitterion + phosphate | intracellular | 4.2.3.1, 4.2.99.2 | CHAB381_1020 or MetaCyc_GHCX_1024_MONOMER | -
3-Phosphoserine:2-oxoglutarate aminotransferase | 2-oxoglutarate + O-phospho-L-serine <=> 3-phospho-hydroxypyruvate + L-glutamate | intracellular | 2.6.1.52 | CHAB381_1292 or MetaCyc_GHCX_1296_MONOMER | -
O-phospho-L-serine phosphohydrolase | H2O + O-phospho-L-serine <=> L-serine + phosphate | intracellular | 3.1.3.2, 3.1.3.26, 3.1.3.3, 3.1.3.8 | CHAB381_1307 or MetaCyc_GHCX_1311_MONOMER | -
5,10-Methylenetetrahydrofolate:glycine hydroxymethyltransferase | (6R)-5,10-methylenetetrahydrofolate + H2O + glycine <=> L-serine + (6S)-5,6,7,8-tetrahydrofolate | intracellular | 2.1.2.1 | CHAB381_1647 or MetaCyc_GHCX_1652_MONOMER | -
L-serine ammonia-lyase | NH4(+) + pyruvate <=> L-serine | intracellular | 4.2.1.13, 4.3.1.15, 4.3.1.17, 4.3.1.19 | CHAB381_1373 | -
CDP-diacylglycerol:L-serine 3-phosphatidyltransferase | H(+) + CMP + 3-sn-phosphatidyl-L-serine <=> a CDP-diacylglycerol + L-serine | intracellular | 2.7.8.8 | CHAB381_0490 or MetaCyc_GHCX_495_MONOMER | -
L-serine hydro-lyase [adding 1-C-(indol-3-yl)glycerol 3-phosphate; L-tryptophan and glyceraldehyde-3-phosphate-forming] | H2O + D-glyceraldehyde 3-phosphate + L-tryptophan zwitterion <=> L-serine + (1S,2R)-1-C-(indol-3-yl)glycerol 3-phosphate(2-) | intracellular | 4.2.1.20 | CHAB381_1274 or CHAB381_1275 or MetaCyc_GHCX_1278_MONOMER or MetaCyc_GHCX_1279_MONOMER | -
L-Serine:glyoxylate aminotransferase | L-serine + glyoxylate <=> glycine + 3-hydroxypyruvate | intracellular | 2.6.1.45 | CHAB381_1647 | -
S-aminomethyldihydrolipoylprotein:(6S)-tetrahydrofolate aminomethyltransferase (ammonia-forming) | NH4(+) + dihydrolipoylprotein + (6R)-5,10-methylenetetrahydrofolate <=> (6S)-5,6,7,8-tetrahydrofolate + S(8)-aminomethyldihydrolipoylprotein | intracellular | 2.1.2.10 | CHAB381_1647 | -
Trimethylaminoacetate:L-homosysteine S-methyltransferase | homocysteine zwitterion + betaine <=> N,N-dimethylglycine zwitterion + L-methionine zwitterion | intracellular | 2.1.1.5 | CHAB381_1170 | -
aminoacetone:oxygen oxidoreductase(deaminating) | NH4(+) + hydrogen peroxide + methylglyoxal <=> ammonioacetone + H2O + dioxygen | intracellular | 1.4.3.21, 1.4.3.4 | - | -

Subsystem: Glycine, serine and threonine metabolism